Pyrimidine metabolism in Ligilactobacillus salivarius
Subsystem of Lactobacillus salivarius strain CCuG47171 (Tjmoutinho/Lactobacillus), a genome-scale metabolic model of Ligilactobacillus salivarius. It holds 50 reactions and 36 genes.
The model file names no subsystems; reactions are grouped by the subsystem or pathway that their identifiers have in BiGG, VMH, KEGG or MetaCyc, so a group may be only a fragment of its pathway.

reaction | equation | compartment | EC | gene rule | PMID
rxn00364_c: ATP:CMP phosphotransferase | ATP + CMP + H+ <=> ADP + CDP | cytosol | 2.7.4.14, 2.7.4.25 | 1624__SBML_DOT=SBML_DOT__peg_._2072 | -
rxn06076_c: 2'-Deoxycytidine diphosphate:oxidized-thioredoxin 2'-oxidoreductase | CDP + trdrd => H2O + dCDP + trdox | cytosol | 1.17.4.1 | 1624__SBML_DOT=SBML_DOT__peg_._332 and 1624__SBML_DOT=SBML_DOT__peg_._333 and 1624__SBML_DOT=SBML_DOT__peg_._334 | -
rxn01673_c: ATP:dCDP phosphotransferase | ATP + dCDP <=> ADP + dCTP | cytosol | 2.7.4.6 | 1624__SBML_DOT=SBML_DOT__peg_._1373 | -
rxn01705_c: dCTP:cytidine 5'-phosphotransferase | dCTP + Cytidine <=> CMP + H+ + dCDP | cytosol | 2.7.1.48 | 1624__SBML_DOT=SBML_DOT__peg_._1385 | -
rxn01219_c: ATP:dCMP phosphotransferase | ATP + H+ + dCMP <=> ADP + dCDP | cytosol | 2.7.4.14, 2.7.4.25 | 1624__SBML_DOT=SBML_DOT__peg_._2072 | -
rxn01674_c: dCTP:uridine 5'-phosphotransferase | Uridine + dCTP <=> H+ + UMP + dCDP | cytosol | 2.7.1.48 | 1624__SBML_DOT=SBML_DOT__peg_._1385 | -
rxn01129_c: dATP:uridine 5'-phosphotransferase | dATP + Uridine <=> H+ + UMP + dADP | cytosol | 2.7.1.48 | 1624__SBML_DOT=SBML_DOT__peg_._1385 | -
rxn01516_c: dTTP:uridine 5'-phosphotransferase | Uridine + TTP <=> H+ + UMP + dTDP | cytosol | 2.7.1.48 | 1624__SBML_DOT=SBML_DOT__peg_._1385 | -
rxn00712_c: UTP:uridine 5'-phosphotransferase | UTP + Uridine <=> UDP + H+ + UMP | cytosol | 2.7.1.48 | 1624__SBML_DOT=SBML_DOT__peg_._1385 | -
rxn01370_c: dGTP:uridine 5'-phosphotransferase | dGTP + Uridine <=> H+ + UMP + dGDP | cytosol | 2.7.1.48 | 1624__SBML_DOT=SBML_DOT__peg_._1385 | -
rxn00713_c: GTP:uridine 5'-phosphotransferase | GTP + Uridine <=> GDP + H+ + UMP | cytosol | 2.7.1.48 | 1624__SBML_DOT=SBML_DOT__peg_._1982 or 1624__SBML_DOT=SBML_DOT__peg_._1385 | -
rxn00119_c: ATP:UMP phosphotransferase | ATP + H+ + UMP <=> ADP + UDP | cytosol | 2.7.4.14, 2.7.4.22, 2.7.4.4 | 1624__SBML_DOT=SBML_DOT__peg_._601 or 1624__SBML_DOT=SBML_DOT__peg_._1830 | -
rxn00709_c: ATP:uridine 5'-phosphotransferase | ATP + Uridine <=> ADP + H+ + UMP | cytosol | 2.7.1.48 | 1624__SBML_DOT=SBML_DOT__peg_._1982 or 1624__SBML_DOT=SBML_DOT__peg_._1385 | -
rxn01679_c: dUTP:uridine 5'-phosphotransferase | Uridine + dUTP <=> H+ + UMP + dUDP | cytosol | 2.7.1.48 | 1624__SBML_DOT=SBML_DOT__peg_._1385 | -
rxn00715_c: ITP:uridine 5'-phosphotransferase | ITP + Uridine <=> H+ + IDP + UMP | cytosol | 2.7.1.48 | 1624__SBML_DOT=SBML_DOT__peg_._1982 or 1624__SBML_DOT=SBML_DOT__peg_._1385 | -
rxn00707_c: ITP:cytidine 5'-phosphotransferase | ITP + Cytidine <=> CMP + H+ + IDP | cytosol | 2.7.1.48 | 1624__SBML_DOT=SBML_DOT__peg_._2072 or 1624__SBML_DOT=SBML_DOT__peg_._1385 | -
rxn01706_c: dUTP:cytidine 5'-phosphotransferase | dUTP + Cytidine <=> CMP + H+ + dUDP | cytosol | 2.7.1.48 | 1624__SBML_DOT=SBML_DOT__peg_._1385 | -
rxn01678_c: ATP:dUDP phosphotransferase | ATP + dUDP <=> ADP + dUTP | cytosol | 2.7.4.6 | 1624__SBML_DOT=SBML_DOT__peg_._1373 | -
rxn01519_c: dUTP nucleotidohydrolase | H2O + dUTP => PPi + 2 H+ + dUMP | cytosol | 3.6.1.19, 3.6.1.23 | 1624__SBML_DOT=SBML_DOT__peg_._351 | -
rxn01518_c: ATP:deoxyuridine 5'-phosphotransferase | ATP + Deoxyuridine <=> ADP + H+ + dUMP | cytosol | 2.7.1.21 | 1624__SBML_DOT=SBML_DOT__peg_._1809 | -
rxn01517_c: ATP:dUMP phosphotransferase | ATP + H+ + dUMP <=> ADP + dUDP | cytosol | 2.7.4.4, 2.7.4.9 | 1624__SBML_DOT=SBML_DOT__peg_._1830 | -
rxn01520_c: 5,10-Methylenetetrahydrofolate:dUMP C-methyltransferase | 5-10-Methylenetetrahydrofolate + dUMP => dTMP + Dihydrofolate | cytosol | 2.1.1.45 | 1624__SBML_DOT=SBML_DOT__peg_._1941 | -
rxn01143_c: ATP:thymidine 5'-phosphotransferase | ATP + Thymidine <=> ADP + H+ + dTMP | cytosol | 2.7.1.21 | 1624__SBML_DOT=SBML_DOT__peg_._1809 | -
rxn01513_c: ATP:dTMP phosphotransferase | ATP + H+ + dTMP <=> ADP + dTDP | cytosol | 2.7.4.12, 2.7.4.13, 2.7.4.9 | 1624__SBML_DOT=SBML_DOT__peg_._324 | -
rxn01515_c: dTTP:cytidine 5'-phosphotransferase | TTP + Cytidine <=> CMP + H+ + dTDP | cytosol | 2.7.1.48 | 1624__SBML_DOT=SBML_DOT__peg_._1385 | -
rxn01512_c: ATP:dTDP phosphotransferase | ATP + dTDP <=> ADP + TTP | cytosol | 2.7.4.6 | 1624__SBML_DOT=SBML_DOT__peg_._1373 | -
rxn01510_c: dGTP:cytidine 5'-phosphotransferase | dGTP + Cytidine <=> CMP + H+ + dGDP | cytosol | 2.7.1.48 | 1624__SBML_DOT=SBML_DOT__peg_._1385 | -
rxn01128_c: dATP:cytidine 5'-phosphotransferase | dATP + Cytidine <=> CMP + H+ + dADP | cytosol | 2.7.1.48 | 1624__SBML_DOT=SBML_DOT__peg_._1385 | -
rxn05289_c: NADPH:oxidized-thioredoxin oxidoreductase | NADPH + H+ + trdox <=> NADP + trdrd | cytosol | 1.6.4.5, 1.8.1.9 | 1624__SBML_DOT=SBML_DOT__peg_._1641 or 1624__SBML_DOT=SBML_DOT__peg_._918 | -
rxn05235_c: 2'-Deoxyuridine 5'-triphosphate:oxydized-thioredoxin 2'-oxidoreductase | CTP + trdrd => H2O + dCTP + trdox | cytosol | 1.17.4.2 | 1624__SBML_DOT=SBML_DOT__peg_._517 | -
rxn05236_c: 2'-Deoxyuridine 5'-triphosphate:oxydized-thioredoxin 2'-oxidoreductase | UTP + trdrd => H2O + dUTP + trdox | cytosol | 1.17.4.2 | 1624__SBML_DOT=SBML_DOT__peg_._517 | -
rxn06075_c: 2'-Deoxyuridine 5'-diphosphate:oxidized-thioredoxin 2'-oxidoreductase | UDP + trdrd => H2O + dUDP + trdox | cytosol | 1.17.4.1 | 1624__SBML_DOT=SBML_DOT__peg_._332 and 1624__SBML_DOT=SBML_DOT__peg_._333 and 1624__SBML_DOT=SBML_DOT__peg_._334 | -
rxn00409_c: ATP:CDP phosphotransferase | ATP + CDP <=> ADP + CTP | cytosol | 2.7.4.6 | 1624__SBML_DOT=SBML_DOT__peg_._1373 | -
rxn00410_c: UTP:ammonia ligase(ADP-forming) | ATP + NH3 + UTP <=> ADP + Phosphate + CTP + 2 H+ | cytosol | 6.3.4.2 | 1624__SBML_DOT=SBML_DOT__peg_._1482 or 1624__SBML_DOT=SBML_DOT__peg_._1449 | -
rxn01217_c: dCMP aminohydrolase | H2O + H+ + dCMP => NH3 + dUMP | cytosol | 3.5.4.12 | 1624__SBML_DOT=SBML_DOT__peg_._1911 | -
rxn01362_c: Orotidine-5'-phosphate:diphosphate phospho-alpha-D-ribosyl-transferase | PRPP + Orotate => PPi + H+ + Orotidylic acid | cytosol | 2.4.2.10 | 1624__SBML_DOT=SBML_DOT__peg_._1999 or 1624__SBML_DOT=SBML_DOT__peg_._1888 | -
rxn00710_c: orotidine-5'-phosphate carboxy-lyase (UMP-forming) | H+ + Orotidylic acid => CO2 + UMP | cytosol | 4.1.1.23 | 1624__SBML_DOT=SBML_DOT__peg_._1998 | -
rxn01465_c: (S)-Dihydroorotate amidohydrolase | H2O + S-Dihydroorotate <=> H+ + N-Carbamoyl-L-aspartate | cytosol | 3.5.2.3 | 1624__SBML_DOT=SBML_DOT__peg_._1400 | -
rxn00369_c: GTP:cytidine 5'-phosphotransferase | GTP + Cytidine <=> GDP + CMP + H+ | cytosol | 2.7.1.-, 2.7.1.48 | 1624__SBML_DOT=SBML_DOT__peg_._1982 or 1624__SBML_DOT=SBML_DOT__peg_._1385 | -
rxn00414_c: hydrogen-carbonate:L-glutamine amido-ligase (ADP-forming, carbamate-phosphorylating) | H2O + 2 ATP + L-Glutamine + H2CO3 => 2 ADP + Phosphate + L-Glutamate + 2 H+ + Carbamoylphosphate | cytosol | 6.3.5.5 | (1624__SBML_DOT=SBML_DOT__peg_._1401 or 1624__SBML_DOT=SBML_DOT__peg_._1996) and (1624__SBML_DOT=SBML_DOT__peg_._1402 or 1624__SBML_DOT=SBML_DOT__peg_._1997) | -
rxn01018_c: Carbamoyl-phosphate:L-aspartate carbamoyltransferase | L-Aspartate + Carbamoylphosphate => Phosphate + H+ + N-Carbamoyl-L-aspartate | cytosol | 2.1.3.2 | 1624__SBML_DOT=SBML_DOT__peg_._1399 | -
rxn00365_c: ATP:cytidine 5'-phosphotransferase | ATP + Cytidine <=> ADP + CMP + H+ | cytosol | 2.7.1.-, 2.7.1.213, 2.7.1.48 | 1624__SBML_DOT=SBML_DOT__peg_._1982 or 1624__SBML_DOT=SBML_DOT__peg_._1385 | -
rxn01800_c: Deoxycytidine aminohydrolase | H2O + H+ + Deoxycytidine => NH3 + Deoxyuridine | cytosol | 3.5.4.14, 3.5.4.5 | 1624__SBML_DOT=SBML_DOT__peg_._1754 | -
rxn01368_c: Cytidine aminohydrolase | H2O + H+ + Cytidine => NH3 + Uridine | cytosol | 3.5.4.5 | 1624__SBML_DOT=SBML_DOT__peg_._1754 | -
rxn01366_c: Uridine:phosphate alpha-D-ribosyltransferase | Phosphate + Uridine <=> Uracil + Ribose 1-phosphate | cytosol | 2.4.2.2, 2.4.2.3 | 1624__SBML_DOT=SBML_DOT__peg_._1463 | -
rxn00776_c: uracil hydro-lyase (adding D-ribose 5-phosphate;pseudouridine-5'-phosphate-forming) | Uracil + ribose-5-phosphate => H2O + Pseudouridine 5'-phosphate | cytosol | 3.2.-.-, 4.2.1.70 | (1624__SBML_DOT=SBML_DOT__peg_._1657 or 1624__SBML_DOT=SBML_DOT__peg_._1658) and 1624__SBML_DOT=SBML_DOT__peg_._1993 and 1624__SBML_DOT=SBML_DOT__peg_._29 | -
rxn00711_c: UMP:diphosphate phospho-alpha-D-ribosyltransferase | Uracil + PRPP => PPi + H+ + UMP | cytosol | 2.4.2.9 | 1624__SBML_DOT=SBML_DOT__peg_._1813 and 1624__SBML_DOT=SBML_DOT__peg_._1994 | -
rxn00117_c: ATP:UDP phosphotransferase | ATP + UDP <=> ADP + UTP | cytosol | 2.7.4.6 | 1624__SBML_DOT=SBML_DOT__peg_._1373 | -
rxn00412_c: UTP:L-glutamine amido-ligase (ADP-forming) | H2O + ATP + L-Glutamine + UTP => ADP + Phosphate + L-Glutamate + CTP + 2 H+ | cytosol | 6.3.4.2 | 1624__SBML_DOT=SBML_DOT__peg_._1482 or 1624__SBML_DOT=SBML_DOT__peg_._1449 | -
rxn00368_c: UTP:cytidine 5'-phosphotransferase | UTP + Cytidine <=> UDP + CMP + H+ | cytosol | 2.7.1.48 | 1624__SBML_DOT=SBML_DOT__peg_._1982 or 1624__SBML_DOT=SBML_DOT__peg_._1385 | -